# Cardiolipin Biosynthesis CL(14:0/14:0/16:1(9Z)/28:1(9Z)) (SMP0007351, PW008209)

Organism: Saccharomyces cerevisiae
Category: Metabolite Pathway / Metabolic

## Reactions
1. Hydrogen Ion + Glycerone phosphate + NADPH => NADP + Glycerol 3-phosphate
2. (2E)-Hexadecenoyl-CoA + Glycerol 3-phosphate => Coenzyme A + 1-palmitoylglycerol 3-phosphate; catalysed by Glycerol-3-phosphate O-acyltransferase (GPT2, SCT1)
3. Palmityl-CoA + 1-palmitoylglycerol 3-phosphate => Coenzyme A + PA(14:0/14:0); catalysed by oleoyl-CoA: lysophosphatidate acyltransferase (LOA1, ALE1, TGL4, SLC1, TGL5)
4. Transport: PA(14:0/14:0) [Mitochondrial Outer Membrane] => PA(14:0/14:0) [Inner Membrane]; transporter: Ups1/Mdm35p heterodimer (UPS1, MDM35)
5. Transport: PA(14:0/14:0) [Endoplasmic Reticulum] => PA(14:0/14:0) [Mitochondrial Outer Membrane]; transporter: ERMES COMPLEX (MMM1, MDM12, MDM10, MDM34)
6. PA(14:0/14:0) + Cytidine triphosphate + Hydrogen Ion => CDP-DG(14:0/14:0) + Pyrophosphate; catalysed by Phosphatidate cytidylyltransferase (CDS1, TAM41); EC 2.7.7.41
7. CDP-DG(14:0/14:0) + Glycerol 3-phosphate => Cytidine monophosphate + Hydrogen Ion + PGP(14:0/14:0); catalysed by CDP-diacylglycerol--glycerol-3-phosphate 3-phosphatidyltransferase (PGS1); EC 2.7.8.5
8. Water + PGP(14:0/14:0) => PG(14:0/14:0) + Phosphate; catalysed by Phosphatidylglycerophosphatase GEP4, mitochondrial (GEP4); EC 3.1.3.27
9. PG(14:0/14:0) + CDP-DG(16:1(9Z)/28:1(9Z)) => Cytidine monophosphate + CL(14:0/14:0/16:1(9Z)/28:1(9Z)) + Hydrogen Ion; catalysed by Cardiolipin synthase (CMP-forming) (CRD1); EC 2.7.8.41
10. CL(14:0/14:0/16:1(9Z)/28:1(9Z)) => CL(14:0/14:0/16:1(9Z)/28:1(9Z)) (the change is not specified)
11. CL(14:0/14:0/16:1(9Z)/28:1(9Z)) => 1-MLCL(0:0/14:0/14:0/16:1(9Z)); catalysed by lipase Cldp1 (CENPK1137D_3078)
12. 1-MLCL(0:0/14:0/14:0/16:1(9Z)) => 2-MLCL(14:0/14:0/16:1(9Z)/0:0)
13. 2-MLCL(14:0/14:0/16:1(9Z)/0:0) => 2-MLCL(14:0/14:0/16:1(9Z)/0:0) (the change is not specified)
14. 2-MLCL(14:0/14:0/16:1(9Z)/0:0) => CL(14:0/14:0/16:1(9Z)/28:1(9Z)); catalysed by transacylase Taz1p (CENPK1137D_1833)

## Proteins
Glycerol-3-phosphate O-acyltransferase 2 (GPT2, P36148); Glycerol-3-phosphate O-acyltransferase 1 (SCT1, P32784); acyl-CoA:lyso-phospholipid acyltransferase (ALE1, Q08548); Probable 1-acyl-sn-glycerol-3-phosphate acyltransferase (SLC1, P33333); Lipase 4 (TGL4, P36165); Lysophosphatidic acid:oleoyl-CoA acyltransferase 1 (LOA1, Q06508); Lipase 5 (TGL5, Q12043); CDP-diacylglycerol--glycerol-3-phosphate 3-phosphatidyltransferase (PGS1, P25578); Phosphatidate cytidylyltransferase, mitochondrial (TAM41, P53230); Phosphatidylglycerophosphatase GEP4, mitochondrial (GEP4, P38812); Protein UPS1, mitochondrial (UPS1, Q05776); Mitochondrial distribution and morphology protein 34 (MDM34, P53083); Phosphatidate cytidylyltransferase (CDS1, P38221); Mitochondrial distribution and morphology protein 35 (MDM35, O60200); Maintenance of mitochondrial morphology protein 1 (MMM1, P41800); Mitochondrial distribution and morphology protein 10 (MDM10, P18409); Mitochondrial distribution and morphology protein 12 (MDM12, Q92328); Cardiolipin synthase (CMP-forming) (CRD1, Q07560); lipase Cldp1 (CENPK1137D_3078, N1P9W4); transacylase Taz1p (CENPK1137D_1833, N1NWI7)

## Metabolites
(2E)-Hexadecenoyl-CoA; 1-MLCL(0:0/14:0/14:0/16:1(9Z)); 1-palmitoylglycerol 3-phosphate; 2-MLCL(14:0/14:0/16:1(9Z)/0:0); CDP-DG(14:0/14:0); CDP-DG(16:1(9Z)/28:1(9Z)); CL(14:0/14:0/16:1(9Z)/28:1(9Z)); Coenzyme A; Cytidine monophosphate; Cytidine triphosphate; Glycerol 3-phosphate; Glycerone phosphate; Hydrogen Ion; NADP; NADPH; PA(14:0/14:0); PG(14:0/14:0); PGP(14:0/14:0); Palmityl-CoA; Phosphate; Pyrophosphate; Water

## Summary
The biosynthesis of cardiolipin (CL) begins in the endoplasmic reticulum. Glycerone phosphate interacts with an NADPH resulting in the release of NADP and glycerol 3-phosphate. Glycerol 3-phosphate reacts with glycerol-3-phosphate O-acyltransferase resulting in the release of 1-acyl-sn-glycerol 3-phosphate (lysophosphatidic acid or LysoPA). The resulting compound reacts with an acyl-CoA via lysophosphatidate acyltransferase, resulting in the release of a phosphatidic acid (PA or 1,2-diacyl-sn-glycerol 3-phosphate). Phosphatidic acid is transported to the mitochondrial outer membrane. Once in, it gets transported into the mitochondrial inner membrane. The phosphatidic acid reacts with cytidine triphosphate through a phosphatidate cytidyltransferase resulting in the release of a CDP-diacylglycerol (CDP-DG). The resulting compound reacts with a glycerol 3-phosphate through a CDP-diacylglycerol-glycerol-3-phosphate 3-phosphatidyltransferase resulting in the release of cytidine monophosphate and phosphatidylglycerophosphate (PGP). PGP reacts with phosphatidylglycerophosphatase GEP4 resulting in the release of phosphatidylglycerol (PG). PG reacts with a CDP-DG through a cardiolipin synthase resulting in the release of CL and cytidine monophosphate. Cardiolipin remodelling begins with the removal of an acyl chain to form 1-monolysocardiolipin (1-MLCL) via the lipase Cld1p. This is followed by the enzyme Taz1p transferring an acyl chain from a phospholipid (e.g. phosphatidylcholine) to reform cardiolipin.

## References
PMID 8196651, PMID 7961476, PMID 15210723, PMID 7476212, PMID 8789261, PMID 9169874, PMID 11544256, PMID 8196765, PMID 24374639, PMID 7608137, PMID 1332308, PMID 8972579, PMID 8203164